iCN718 strain model 470.1288: Alanine and aspartate metabolism
Organism: Acinetobacter baumannii strain 470.1288
7 reactions and 9 genes.

- L-Alanine + ATP C10H12N5O13P3 + TRNA(Ala) <=> L-Alanyl-tRNA(Ala) + AMP C10H12N5O7P + Diphosphate in the cytosol. Alanyl-tRNA synthetase (EC 6.1.1.7), encoded by ABAYE2595.
- L-Aspartyl-tRNA(Asn) + ATP C10H12N5O13P3 + L-Glutamine + H2O <=> ADP C10H12N5O10P2 + L-Asparaginyl-tRNA(Asn) + L-Glutamate + H+ + Phosphate in the cytosol. Aspartyl-tRNA(Asn) amidotransferase (EC 6.3.5.6), encoded by gatB and ABAYE0698 and ABAYE0699.
- 2-Oxoglutarate + L-Aspartate <=> L-Glutamate + Oxaloacetate in the cytosol. Aspartate transaminase (EC 2.6.1.1), encoded by ABAYE0951.
- L-Carnosine + H2O => Beta-Alanine + L-Histidine in the cytosol. Nalpha-(beta-alanyl)-L-histidine hydrolase IR, encoded by ABAYE1209.
- L-Aspartate + ATP C10H12N5O13P3 + TRNA(Asp) => AMP C10H12N5O7P + L-Aspartyl-tRNA(Asp) + Diphosphate in the cytosol. Aspartyl-tRNA synthetase (EC 6.1.1.12, 6.1.1.23), encoded by ABAYE0588.
- L-Aspartate + ATP C10H12N5O13P3 + L-Glutamine + H2O => AMP C10H12N5O7P + L-Asparagine + L-Glutamate + H+ + Diphosphate in the cytosol. Asparagine synthase (glutamine-hydrolysing) (EC 6.3.5.4), no gene assigned.
- L-Asparagine + H2O => L-Aspartate + Ammonium in the cytosol. L-asparaginase (EC 3.5.1.1, 3.5.1.38, 3.5.5.4), encoded by ABAYE3351 or ABAYE2188.